SRR9222021.asm1 (Gibbons-Lab/2021_microbiome_course_data): Anaplerotic Reactions
Organism: an organism or community that the file does not name
5 reactions and 5 genes.
The model file names no subsystems; reactions are grouped by the subsystem or pathway that their identifiers have in BiGG, VMH, KEGG or MetaCyc, so a group may be only a fragment of its pathway.

reaction | equation | compartment | EC | gene rule | PMID
Malic enzyme (NAD) | L-Malate + NAD+ -> CO2 + NADH + Pyruvate | cytosol | 1.1.1.38, 1.1.1.39 | k141_91_1 | -
Malic enzyme (NADP) | L-Malate + NADP+ -> CO2 + NADPH + Pyruvate | cytosol | 1.1.1.40 | k141_91_1 | -
Inorganic diphosphatase | H2O + Diphosphate -> H+ + 2 Phosphate | cytosol | 3.6.1.1 | k141_116_60 or k141_131_77 or k141_31_48 | -
Inorganic triphosphatase | H2O + Inorganic triphosphate -> H+ + Phosphate + Diphosphate | cytosol | 3.6.1.25 | k141_31_48 | -
Phosphoenolpyruvate carboxykinase | ATP + Oxaloacetate -> ADP + CO2 + Phosphoenolpyruvate | cytosol | 4.1.1.49 | k141_39_22 | -

Genes: k141_91_1, k141_116_60, k141_131_77, k141_31_48, k141_39_22